SRR9205841.asm1 (Gibbons-Lab/2021_microbiome_course_data): Heavy Metal Tolerance
Organism: an organism or community that the file does not name
6 reactions and 6 genes.
The model file names no subsystems; reactions are grouped by the subsystem or pathway that their identifiers have in BiGG, VMH, KEGG or MetaCyc, so a group may be only a fragment of its pathway.

reaction | equation | compartment | EC | gene rule | PMID
ASO3t2pp: Arsenite transporter via proton antiport  periplasm | Arsenite [cytosol] + H+ [periplasm] => Arsenite [periplasm] + H+ [cytosol] | several | - | k141_453_466 or k141_478_132 | -
CD2t5: Cadmium  Cd2  transport out via proton antiport  cytosolexternal | Cadmium [cytosol] + H+ [periplasm] => Cadmium [extracellular space] + H+ [cytosol] | several | - | k141_225_154 and k141_450_271 and k141_450_272 | -
CD2t6: Cadmium  Cd2  transport out via proton antiport  periplasmexternal | Cadmium [periplasm] + H+ [periplasm] => Cadmium [extracellular space] + H+ [cytosol] | several | - | k141_225_154 and k141_450_271 and k141_450_272 | -
CU2t4pp: Copper  Cu2  transport out via proton antiport  periplasm | Copper [cytosol] + H+ [periplasm] + Potassium [periplasm] => Copper [periplasm] + H+ [cytosol] + Potassium [cytosol] | several | - | k141_6_30 | -
ZN2t5: Zinc  Zn2  transport out via proton antiport  cytosolexternal | H+ [periplasm] + Zinc [cytosol] => H+ [cytosol] + Zinc [extracellular space] | several | - | k141_225_154 and k141_450_271 and k141_450_272 | -
ZN2t6: Zinc  Zn2  transport out via proton antiport  periplasmexternal | H+ [periplasm] + Zinc [periplasm] => H+ [cytosol] + Zinc [extracellular space] | several | - | k141_225_154 and k141_450_271 and k141_450_272 | -